Path2Models BMID000000140238: Glyoxylate and dicarboxylate metabolism
Organism: Edwardsiella ictaluri (strain 93-146)
28 reactions and 45 genes.
The model assigns no subsystems; reactions are grouped by the KEGG pathway of their KEGG reaction, so a group may be only a fragment of its pathway. Arrows are two-way because the pipeline did not curate directions.

- H2O + cis-aconitate(3-) ⇌ isocitrate(3-) in the intracellular. isocitrate hydro-lyase (cis-aconitate-forming) (EC 4.2.1.3), encoded by NT01EI_0763.
- isocitrate(3-) ⇌ succinate(2-) + glyoxylate in the intracellular. isocitrate glyoxylate-lyase (succinate-forming) (EC 4.1.3.1), encoded by NT01EI_1119.
- H2O + acetyl-CoA(4-) + glyoxylate ⇌ H(+) + CoA + (S)-malate in the intracellular. acetyl-CoA:glyoxylate C-acetyltransferase (thioester-hydrolysing, carboxymethyl-forming) (EC 2.3.3.9, 4.1.3.2), encoded by NT01EI_1120 or MetaCyc_GCMY_1108_MONOMER.
- H(+) + NADH(2-) + oxaloacetate ⇌ NAD(+) + (S)-malate in the intracellular. (S)-malate:NAD+ oxidoreductase (EC 1.1.1.299, 1.1.1.37, 1.1.1.38), encoded by NT01EI_0446.
- CoA + ATP + (S)-malate ⇌ (S)-malyl-CoA + ADP + phosphate in the intracellular. (S)-Malate:CoA ligase (ADP-forming) (EC 6.2.1.9), encoded by MetaCyc_GCMY_2842_MONOMER.
- acetyl-CoA(4-) + glyoxylate ⇌ (S)-malyl-CoA in the intracellular. (3S)-3-carboxy-3-hydroxypropanoyl-CoA glyoxylate-lyase (acetyl-CoA-forming) (EC 4.1.3.24), encoded by MetaCyc_GCMY_231_MONOMER.
- H(+) + NADH(2-) + 3-hydroxypyruvate ⇌ D-glycerate + NAD(+) in the intracellular. D-Glycerate:NAD+ 2-oxidoreductase (EC 1.1.1.26, 1.1.1.29, 1.1.1.79, 1.1.1.81), encoded by NT01EI_1576.
- H(+) + 3-phospho-D-glycerate + ADP ⇌ D-glycerate + ATP in the intracellular. ATP:(R)-glycerate 3-phosphotransferase (EC 2.7.1.31), encoded by NT01EI_3697 or MetaCyc_GCMY_3673_MONOMER.
- H(+) + 3-hydroxypyruvate + NADPH ⇌ D-glycerate + NADP(+) in the intracellular. D-Glycerate:NADP+ 2-oxidoreductase (EC 1.1.1.79, 1.1.1.81, 1.1.1.92), encoded by NT01EI_1576.
- H(+) + NADPH + glyoxylate ⇌ glycolate + NADP(+) in the intracellular. glycolate:NADP+ oxidoreductase (EC 1.1.1.26, 1.1.1.79), encoded by NT01EI_1576.
- H2O + 2-phosphonatoglycolate(3-) ⇌ glycolate + phosphate in the intracellular. 2-Phosphoglycolate phosphohydrolase (EC 3.1.3.18), encoded by NT01EI_3619 or MetaCyc_GCMY_3594_MONOMER.
- hydrogen peroxide + glyoxylate ⇌ glycolate + dioxygen in the intracellular. Glycolate:oxygen 2-oxidoreductase (EC 1.1.3.-, 1.1.3.15), encoded by NT01EI_1576.
- H(+) + NADH(2-) + glyoxylate ⇌ glycolate + NAD(+) in the intracellular. Glycolate:NAD+ oxidoreductase (EC 1.1.1.26, 1.1.1.29, 1.1.1.79), encoded by NT01EI_1576.
- AH2 + glyoxylate ⇌ glycolate + an oxidized electron acceptor in the intracellular. glycolate:acceptor 2-oxidoreductase (EC 1.1.99.14), encoded by NT01EI_1576.
- formate + NAD(+) ⇌ NADH(2-) + CO(2) in the intracellular. Formate:NAD+ oxidoreductase (EC 1.2.1.2), encoded by NT01EI_3278 or NT01EI_3713 or NT01EI_3714 or NT01EI_3715 or NT01EI_3716 or MetaCyc_GCMY_3246_MONOMER or MetaCyc_GCMY_3251_MONOMER or MetaCyc_GCMY_3688_MONOMER or MetaCyc_GCMY_3689_MONOMER.
- glycine + (6S)-5,6,7,8-tetrahydrofolate + NAD(+) ⇌ NADH(2-) + CO(2) + NH4(+) + (6R)-5,10-methylenetetrahydrofolate in the intracellular. glycine synthase (EC 1.4.4.2, 1.8.1.4, 2.1.2.10), encoded by NT01EI_3352 or NT01EI_3353 or MetaCyc_GCMY_3325_MONOMER.
- H(+) + CO(2) + ferrocytochrome b1 ⇌ formate + ferricytochrome b1 in the intracellular. Formate:ferricytochrome-b1 oxidoreductase (EC 1.2.2.1), encoded by MetaCyc_GCMY_3251_MONOMER or MetaCyc_GCMY_3688_MONOMER or MetaCyc_GCMY_3689_MONOMER.
- H2O + 10-formyltetrahydrofolate(2-) ⇌ H(+) + formate + (6S)-5,6,7,8-tetrahydrofolate in the intracellular. 10-Formyltetrahydrofolate amidohydrolase (EC 3.5.1.10), encoded by NT01EI_1659 or MetaCyc_GCMY_1641_MONOMER.
- (6R)-5,10-methylenetetrahydrofolate + H2O + glycine ⇌ L-serine + (6S)-5,6,7,8-tetrahydrofolate in the intracellular. 5,10-Methylenetetrahydrofolate:glycine hydroxymethyltransferase (EC 2.1.2.1), encoded by NT01EI_3190 or NT01EI_3353 or MetaCyc_GCMY_2483_MONOMER or MetaCyc_GCMY_3163_MONOMER.
- L-serine + glyoxylate ⇌ glycine + 3-hydroxypyruvate in the intracellular. L-Serine:glyoxylate aminotransferase (EC 2.6.1.45), encoded by NT01EI_3190.
- H(+) + L-glutamine zwitterion + ADP + phosphate ⇌ NH4(+) + ATP + L-glutamate in the intracellular. L-Glutamate:ammonia ligase (ADP-forming) (EC 6.3.1.2), encoded by NT01EI_3863 or NT01EI_0275 or NT01EI_0904 or MetaCyc_GCMY_3839_MONOMER.
- 2 H(+) + 2 reduced ferredoxin + 2-oxoglutarate + L-glutamine zwitterion ⇌ 2 oxidized ferredoxin + 2 L-glutamate in the intracellular. L-glutamate:ferredoxin oxidoreductase (transaminating) (EC 1.4.7.1), encoded by MetaCyc_GCMY_601_MONOMER or MetaCyc_GCMY_1907_MONOMER.
- 2 H2O + dioxygen ⇌ 2 hydrogen peroxide in the intracellular. hydrogen-peroxide:hydrogen-peroxide oxidoreductase (EC 1.11.1.21, 1.11.1.6), encoded by MetaCyc_GCMY_961_MONOMER.
- pyruvate + glyoxylate ⇌ 4-hydroxy-2-oxoglutarate(2-) in the intracellular. 4-hydroxy-2-oxoglutarate glyoxylate-lyase (pyruvate-forming) (EC 4.1.1.3, 4.1.2.14, 4.1.3.16), encoded by NT01EI_1610.
- H2O + cis-aconitate(3-) ⇌ citrate in the intracellular. citrate hydro-lyase (cis-aconitate-forming) (EC 4.2.1.3, 4.2.1.4), encoded by NT01EI_0763 or MetaCyc_GCMY_757_MONOMER.
- H2O + acetyl-CoA(4-) + oxaloacetate ⇌ H(+) + CoA + citrate in the intracellular. acetyl-CoA:oxaloacetate C-acetyltransferase (thioester-hydrolysing) (EC 2.3.3.1, 2.3.3.3, 4.1.3.7), encoded by NT01EI_2875 or NT01EI_0230 or NT01EI_0232 or NT01EI_0233 or MetaCyc_GCMY_2850_MONOMER.
- CoA + acetoacetyl-CoA(4-) ⇌ 2 acetyl-CoA(4-) in the intracellular. Acetyl-CoA:acetyl-CoA C-acetyltransferase (EC 2.3.1.16, 2.3.1.9), encoded by NT01EI_2209.
- H2O + crotonoyl-CoA(4-) ⇌ (R)-3-hydroxybutanoyl-CoA(4-) in the intracellular. (3R)-3-Hydroxybutanoyl-CoA hydro-lyase (EC 1.1.1.36, 4.2.1.55), encoded by MetaCyc_GCMY_2932_MONOMER.

Genes: NT01EI_0763, MetaCyc_GCMY_757_MONOMER, NT01EI_2875, NT01EI_0230, NT01EI_0232, NT01EI_0233, MetaCyc_GCMY_2850_MONOMER, NT01EI_0446, NT01EI_2209, NT01EI_3863, NT01EI_0275, NT01EI_0904, MetaCyc_GCMY_3839_MONOMER, NT01EI_3697, MetaCyc_GCMY_3673_MONOMER, NT01EI_3190, NT01EI_3353, MetaCyc_GCMY_2483_MONOMER, MetaCyc_GCMY_3163_MONOMER, NT01EI_1576, NT01EI_1120, MetaCyc_GCMY_1108_MONOMER, NT01EI_1610, NT01EI_1119, NT01EI_1659, MetaCyc_GCMY_1641_MONOMER, NT01EI_3278, NT01EI_3713, NT01EI_3714, NT01EI_3715, NT01EI_3716, MetaCyc_GCMY_3246_MONOMER, MetaCyc_GCMY_3251_MONOMER, MetaCyc_GCMY_3688_MONOMER, MetaCyc_GCMY_3689_MONOMER, NT01EI_3619, MetaCyc_GCMY_3594_MONOMER, NT01EI_3352, MetaCyc_GCMY_3325_MONOMER, MetaCyc_GCMY_2932_MONOMER, MetaCyc_GCMY_961_MONOMER, MetaCyc_GCMY_2842_MONOMER, MetaCyc_GCMY_231_MONOMER, MetaCyc_GCMY_601_MONOMER, MetaCyc_GCMY_1907_MONOMER